Cardiolipin Biosynthesis CL(18:1(9Z)/22:5(7Z,10Z,13Z,16Z,19Z)/22:5(4Z,7Z,10Z,13Z,16Z)/22:6(4Z,7Z,10Z,13Z,16Z,19Z)) (SMP0029221, PW030098)

Organism: Homo sapiens
Category: Metabolic

Summary
Cardiolipin (CL) is an important component of the inner mitochondrial membrane where it constitutes about 20% of the total lipid composition. It is essential for the optimal function of numerous enzymes that are involved in mitochondrial energy metabolism. (Wikipedia) Cardiolipin biosynthesis occurs mainly in the mitochondria, but there also exists an alternative synthesis route for CDP-diacylglycerol that takes place in the endoplasmic reticulum. This second route may supplement this pathway. All membrane-localized enzymes are coloured dark green in the image. First, dihydroxyacetone phosphate (or glycerone phosphate) from glycolysis is used by the cytosolic enzyme glycerol-3-phosphate dehydrogenase [NAD(+)] to synthesize sn-glycerol 3-phosphate. Second, the mitochondrial outer membrane enzyme glycerol-3-phosphate acyltransferase esterifies an acyl-group to the sn-1 position of sn-glycerol 3-phosphate to form 1-acyl-sn-glycerol 3-phosphate (lysophosphatidic acid or LPA). Third, the enzyme 1-acyl-sn-glycerol-3-phosphate acyltransferase converts LPA into phosphatidic acid (PA or 1,2-diacyl-sn-glycerol 3-phosphate) by esterifying an acyl-group to the sn-2 position of the glycerol backbone. PA is then transferred to the inner mitochondrial membrane to continue cardiolipin synthesis. Fourth, magnesium-dependent phosphatidate cytidylyltransferase catalyzes the conversion of PA into CDP-diacylglycerol. Fifth, CDP-diacylglycerol--glycerol-3-phosphate 3-phosphatidyltransferase synthesizes phosphatidylglycerophosphate (PGP). Sixth, phosphatidylglycerophosphatase and protein-tyrosine phosphatase dephosphorylates PGP to form phosphatidylglycerol (PG). Last, cardiolipin synthase catalyzes the synthesis of cardiolipin by transferring a phosphatidyl group from a second CDP-diacylglycerol to PG. It requires a divalent metal cation cofactor.

Proteins
Phosphatidate cytidylyltransferase 2 (CDS2, O95674); Cardiolipin synthase (CRLS1, Q9UJA2); CDP-diacylglycerol--glycerol-3-phosphate 3-phosphatidyltransferase, mitochondrial (PGS1, Q32NB8); Glycerol-3-phosphate acyltransferase 1, mitochondrial (GPAM, Q9HCL2); Glycerol-3-phosphate dehydrogenase [NAD(+)], cytoplasmic (GPD1, P21695); Phosphatidylglycerophosphatase and protein-tyrosine phosphatase 1 (PTPMT1, Q8WUK0); 1-acyl-sn-glycerol-3-phosphate acyltransferase epsilon (AGPAT5, Q9NUQ2)

Metabolites
CDP-DG(18:1(9Z)/22:5(7Z,10Z,13Z,16Z,19Z)); CDP-DG(22:5(4Z,7Z,10Z,13Z,16Z)/22:6(4Z,7Z,10Z,13Z,16Z,19Z)); CL(18:1(9Z)/22:5(7Z,10Z,13Z,16Z,19Z)/22:5(4Z,7Z,10Z,13Z,16Z)/22:6(4Z,7Z,10Z,13Z,16Z,19Z)); Clupanodonoyl-CoA; Coenzyme A; Cytidine monophosphate; Cytidine triphosphate; Dihydroxyacetone phosphate; Glycerol 3-phosphate; Hydrogen Ion; LPA(18:1(9Z)/0:0); NAD; NADH; Oleoyl-CoA; PA(18:1(9Z)/22:5(7Z,10Z,13Z,16Z,19Z)); PG(18:1(9Z)/22:5(7Z,10Z,13Z,16Z,19Z)); PGP(18:1(9Z)/22:5(7Z,10Z,13Z,16Z,19Z)); Phosphate; Pyrophosphate; Water

Reactions
1. NADH + Dihydroxyacetone phosphate + Hydrogen Ion => NAD + Glycerol 3-phosphate; enzyme: Glycerol-3-phosphate dehydrogenase [NAD(+)], cytoplasmic (GPD1)
2. Oleoyl-CoA + Glycerol 3-phosphate => Coenzyme A + LPA(18:1(9Z)/0:0); enzyme: Glycerol-3-phosphate acyltransferase 1, mitochondrial (GPAM)
3. Clupanodonoyl-CoA + LPA(18:1(9Z)/0:0) => Coenzyme A + PA(18:1(9Z)/22:5(7Z,10Z,13Z,16Z,19Z)); enzyme: 1-acyl-sn-glycerol-3-phosphate acyltransferase epsilon (AGPAT5)
4. Cytidine triphosphate + PA(18:1(9Z)/22:5(7Z,10Z,13Z,16Z,19Z)) => CDP-DG(18:1(9Z)/22:5(7Z,10Z,13Z,16Z,19Z)) + Pyrophosphate; enzyme: Phosphatidate cytidylyltransferase 2 (CDS2); EC 2.7.7.41
5. CDP-DG(18:1(9Z)/22:5(7Z,10Z,13Z,16Z,19Z)) + Glycerol 3-phosphate => Cytidine monophosphate + PGP(18:1(9Z)/22:5(7Z,10Z,13Z,16Z,19Z)); enzyme: CDP-diacylglycerol--glycerol-3-phosphate 3-phosphatidyltransferase, mitochondrial (PGS1); EC 2.7.8.5
6. Water + PGP(18:1(9Z)/22:5(7Z,10Z,13Z,16Z,19Z)) => PG(18:1(9Z)/22:5(7Z,10Z,13Z,16Z,19Z)) + Phosphate; enzyme: Phosphatidylglycerophosphatase and protein-tyrosine phosphatase 1 (PTPMT1)
7. PG(18:1(9Z)/22:5(7Z,10Z,13Z,16Z,19Z)) + CDP-DG(22:5(4Z,7Z,10Z,13Z,16Z)/22:6(4Z,7Z,10Z,13Z,16Z,19Z)) => Cytidine monophosphate + CL(18:1(9Z)/22:5(7Z,10Z,13Z,16Z,19Z)/22:5(4Z,7Z,10Z,13Z,16Z)/22:6(4Z,7Z,10Z,13Z,16Z,19Z)); enzyme: Cardiolipin synthase (CRLS1)

Linked pathways
Glycolysis via Dihydroxyacetone phosphate

References
PMID 16678169, PMID 21173190, PMID 22409430, PMID 18238778, PMID 16460752, PMID 24549054, PMID 7772607, PMID 14702039, PMID 17974005